Pathway: Microbial metabolism in diverse environments - Parageobacillus thermoglucosidasius C56-YS93 (part 1 of 2)
KEGG pathway gth01120
Organism: Parageobacillus thermoglucosidasius C56-YS93 (Prokaryotes > Bacteria > Bacilli > Parageobacillus)
The steps and any description are KEGG's general ones. This genome's genes are matched to them by orthology.
Class: Pathway map

Catechol meta-cleavage, catechol => acetyl-CoA / 4-methylcatechol => propanoyl-CoA (module M00569, complete in this genome)
1. Catechol <=> 2-Hydroxymuconate semialdehyde. Catechol + Oxygen <=> 2-Hydroxymuconate semialdehyde (R00816, EC 1.13.11.2). Catalysed by catechol 2,3-dioxygenase: Geoth_1675; catechol 2,3-dioxygenase: Geoth_3227.
2. 2-Hydroxymuconate semialdehyde <=> 2-Hydroxymuconate. 2-Hydroxymuconate semialdehyde + NAD+ + H2O <=> 2-Hydroxymuconate + NADH + H+ (R02762, EC 1.2.1.85). Catalysed by aminomuconate-semialdehyde/2-hydroxymuconate-6-semialdehyde dehydrogenase: Geoth_1682.
3. 2-Hydroxymuconate <=> gamma-Oxalocrotonate (R03966, EC 5.3.2.6). Catalysed by 4-oxalocrotonate tautomerase: Geoth_1681, Geoth_3855.
4. gamma-Oxalocrotonate <=> 2-Hydroxy-2,4-pentadienoate. gamma-Oxalocrotonate <=> 2-Hydroxy-2,4-pentadienoate + CO2 (R02602, EC 4.1.1.77). Catalysed by 2-oxo-3-hexenedioate decarboxylase: Geoth_1680.
  Alternative to steps 2-4: 2-Hydroxymuconate semialdehyde <=> 2-Hydroxy-2,4-pentadienoate. 2-Hydroxy-2,4-pentadienoate + Formate <=> 2-Hydroxymuconate semialdehyde + H2O (R02604, EC 3.7.1.9). Catalysed by 2-hydroxymuconate-semialdehyde hydrolase: Geoth_1676.
5. 2-Hydroxy-2,4-pentadienoate <=> 4-Hydroxy-2-oxopentanoate. 2-Hydroxy-2,4-pentadienoate + H2O <=> 4-Hydroxy-2-oxopentanoate (R02601, EC 4.2.1.80). Catalysed by 2-keto-4-pentenoate hydratase: Geoth_1677.
6. 4-Hydroxy-2-oxopentanoate <=> Pyruvate + Acetaldehyde. Acetaldehyde + Pyruvate <=> 4-Hydroxy-2-oxopentanoate (R00750, EC 4.1.3.39). Catalysed by 4-hydroxy 2-oxovalerate aldolase: Geoth_1679, Geoth_1949.
7. Acetaldehyde <=> Acetyl-CoA. Acetaldehyde + CoA + NAD+ <=> Acetyl-CoA + NADH + H+ (R00228, EC 1.2.1.10). Catalysed by acetaldehyde dehydrogenase (acetylating): Geoth_3234; acetaldehyde dehydrogenase / alcohol dehydrogenase: Geoth_3897; acetaldehyde dehydrogenase: Geoth_1678, Geoth_1948.
8. New starting compound: 4-Methylcatechol <=> 2-Hydroxy-5-methyl-cis,cis-muconic semialdehyde. 4-Methylcatechol + Oxygen <=> 2-Hydroxy-5-methyl-cis,cis-muconic semialdehyde (R05295, EC 1.13.11.2). Catalysed by catechol 2,3-dioxygenase: Geoth_1675; catechol 2,3-dioxygenase: Geoth_3227.
9. 2-Hydroxy-5-methyl-cis,cis-muconic semialdehyde <=> 2-Hydroxy-5-methyl-cis,cis-muconate. 2-Hydroxy-5-methyl-cis,cis-muconic semialdehyde + NAD+ + H2O <=> 2-Hydroxy-5-methyl-cis,cis-muconate + NADH + H+ (R05353, EC 1.2.1.85). Catalysed by aminomuconate-semialdehyde/2-hydroxymuconate-6-semialdehyde dehydrogenase: Geoth_1682.
10. 2-Hydroxy-5-methyl-cis,cis-muconate <=> 2-Oxo-5-methyl-cis-muconate (R05389, EC 5.3.2.6). Catalysed by 4-oxalocrotonate tautomerase: Geoth_1681, Geoth_3855.
11. 2-Oxo-5-methyl-cis-muconate <=> 2-Hydroxy-cis-hex-2,4-dienoate. 2-Oxo-5-methyl-cis-muconate <=> 2-Hydroxy-cis-hex-2,4-dienoate + CO2 (R05374, EC 4.1.1.77). Catalysed by 2-oxo-3-hexenedioate decarboxylase: Geoth_1680.
  Alternative to steps 9-11: 2-Hydroxy-5-methyl-cis,cis-muconic semialdehyde <=> 2-Hydroxy-cis-hex-2,4-dienoate. 2-Hydroxy-5-methyl-cis,cis-muconic semialdehyde + H2O <=> Formate + 2-Hydroxy-cis-hex-2,4-dienoate (R05865, EC 3.7.1.9). Catalysed by 2-hydroxymuconate-semialdehyde hydrolase: Geoth_1676.
12. 2-Hydroxy-cis-hex-2,4-dienoate <=> 4-Hydroxy-2-oxohexanoic acid. Reaction R05864. No gene is listed for this step.
13. 4-Hydroxy-2-oxohexanoic acid <=> Pyruvate + Propanal. Reaction R05298. No gene is listed for this step.
14. Propanal <=> Propanoyl-CoA. Reaction R09097. No gene is listed for this step.

Pentose phosphate pathway, non-oxidative phase, fructose-6P => ribose-5P (module M00007, complete in this genome)
1. D-Fructose 6-phosphate + D-Glyceraldehyde 3-phosphate <=> D-Erythrose 4-phosphate + D-Xylulose 5-phosphate (R01067, EC 2.2.1.1). Catalysed by transketolase: Geoth_2567.
2. D-Erythrose 4-phosphate + D-Fructose 6-phosphate <=> Sedoheptulose 7-phosphate + D-Glyceraldehyde 3-phosphate. Sedoheptulose 7-phosphate + D-Glyceraldehyde 3-phosphate <=> D-Erythrose 4-phosphate + D-Fructose 6-phosphate (R08575, EC 2.2.1.2). Catalysed by transaldolase: Geoth_3833.
3. Sedoheptulose 7-phosphate + D-Glyceraldehyde 3-phosphate <=> D-Ribose 5-phosphate + D-Xylulose 5-phosphate (R01641, EC 2.2.1.1). Catalysed by transketolase: Geoth_2567.
4. D-Xylulose 5-phosphate <=> D-Ribulose 5-phosphate. D-Ribulose 5-phosphate <=> D-Xylulose 5-phosphate (R01529, EC 5.1.3.1). Catalysed by ribulose-phosphate 3-epimerase: Geoth_2742.
5. D-Ribulose 5-phosphate <=> D-Ribose 5-phosphate. D-Ribose 5-phosphate <=> D-Ribulose 5-phosphate (R01056, EC 5.3.1.6). Catalysed by ribose 5-phosphate isomerase B: Geoth_3815.

Formaldehyde assimilation, ribulose monophosphate pathway (module M00345, complete in this genome)
1. D-Ribulose 5-phosphate + Formaldehyde <=> D-arabino-Hex-3-ulose 6-phosphate (R05338, EC 4.1.2.43). Catalysed by 3-hexulose-6-phosphate synthase: Geoth_3109.
2. D-arabino-Hex-3-ulose 6-phosphate <=> D-Fructose 6-phosphate (R05339, EC 5.3.1.27). Catalysed by 6-phospho-3-hexuloisomerase: Geoth_3110.
3. D-Fructose 6-phosphate <=> D-Fructose 1,6-bisphosphate. ATP + D-Fructose 6-phosphate <=> ADP + D-Fructose 1,6-bisphosphate (R00756, EC 2.7.1.11). Catalysed by 6-phosphofructokinase 1: Geoth_0897.
4. D-Fructose 1,6-bisphosphate <=> D-Glyceraldehyde 3-phosphate. D-Fructose 1,6-bisphosphate <=> Glycerone phosphate + D-Glyceraldehyde 3-phosphate (R01068, EC 4.1.2.13). Catalysed by fructose-bisphosphate aldolase, class II: Geoth_3834.

Phosphate acetyltransferase-acetate kinase pathway, acetyl-CoA => acetate (module M00579, complete in this genome)
1. Acetyl-CoA <=> Acetyl phosphate. Acetyl-CoA + Orthophosphate <=> CoA + Acetyl phosphate (R00230, EC 2.3.1.8). Catalysed by phosphate acetyltransferase: Geoth_3862; putative phosphotransacetylase: Geoth_1934.
2. Acetyl phosphate <=> Acetate. ATP + Acetate <=> ADP + Acetyl phosphate (R00315, EC 2.7.2.1). Catalysed by acetate kinase: Geoth_0875.

Reductive pentose phosphate cycle (Calvin cycle) (module M00165, partly present)
1. CO2 + D-Ribulose 1,5-bisphosphate <=> 3-Phospho-D-glycerate. Reaction R00024. No gene is listed for this step.
2. 3-Phospho-D-glycerate <=> 3-Phospho-D-glyceroyl phosphate. ATP + 3-Phospho-D-glycerate <=> ADP + 3-Phospho-D-glyceroyl phosphate (R01512, EC 2.7.2.3). Catalysed by phosphoglycerate kinase: Geoth_0443.
3. 3-Phospho-D-glyceroyl phosphate <=> D-Glyceraldehyde 3-phosphate. D-Glyceraldehyde 3-phosphate + Orthophosphate + NAD+ <=> 3-Phospho-D-glyceroyl phosphate + NADH + H+ (R01061, EC 1.2.1.12, 1.2.1.59). Catalysed by glyceraldehyde 3-phosphate dehydrogenase (phosphorylating): Geoth_0442; glyceraldehyde-3-phosphate dehydrogenase (NAD(P)+) (phosphorylating): Geoth_0910. Alternatively: D-Glyceraldehyde 3-phosphate + Orthophosphate + NADP+ <=> 3-Phospho-D-glyceroyl phosphate + NADPH + H+ (R01063, EC 1.2.1.59). Catalysed by glyceraldehyde-3-phosphate dehydrogenase (NAD(P)+) (phosphorylating): Geoth_0910.
4. D-Glyceraldehyde 3-phosphate <=> Glycerone phosphate (R01015, EC 5.3.1.1). Catalysed by triosephosphate isomerase (TIM): Geoth_0444.
5. D-Glyceraldehyde 3-phosphate + Glycerone phosphate <=> D-Fructose 1,6-bisphosphate. Reaction R01068 (Geoth_3834), as in step 4 of module M00345.
6. D-Fructose 1,6-bisphosphate <=> D-Fructose 6-phosphate. D-Fructose 1,6-bisphosphate + H2O <=> D-Fructose 6-phosphate + Orthophosphate (R00762, EC 3.1.3.11). Catalysed by fructose-1,6-bisphosphatase II: Geoth_3831.
7. D-Fructose 6-phosphate + D-Glyceraldehyde 3-phosphate <=> D-Erythrose 4-phosphate + D-Xylulose 5-phosphate. Reaction R01067 (Geoth_2567), as in step 1 of module M00007.
8. D-Erythrose 4-phosphate + Glycerone phosphate <=> Sedoheptulose 1,7-bisphosphate. Sedoheptulose 1,7-bisphosphate <=> Glycerone phosphate + D-Erythrose 4-phosphate (R01829, EC 4.1.2.13). Catalysed by fructose-bisphosphate aldolase, class II: Geoth_3834.
9. From the product of step 7: D-Erythrose 4-phosphate + D-Fructose 6-phosphate <=> Sedoheptulose 7-phosphate + D-Glyceraldehyde 3-phosphate. Reaction R08575 (Geoth_3833), as in step 2 of module M00007.
10. From the product of step 8: Sedoheptulose 1,7-bisphosphate <=> Sedoheptulose 7-phosphate. Reaction R01845. No gene is listed for this step.
11. Sedoheptulose 7-phosphate + D-Glyceraldehyde 3-phosphate <=> D-Ribose 5-phosphate + D-Xylulose 5-phosphate. Reaction R01641 (Geoth_2567), as in step 3 of module M00007.
12. D-Ribose 5-phosphate <=> D-Ribulose 5-phosphate. Reaction R01056 (Geoth_3815), as in step 5 of module M00007.
13. From the product of step 11: D-Xylulose 5-phosphate <=> D-Ribulose 5-phosphate. Reaction R01529 (Geoth_2742), as in step 4 of module M00007.
14. D-Ribulose 5-phosphate <=> D-Ribulose 1,5-bisphosphate. Reaction R01523. No gene is listed for this step.

Pentose phosphate pathway (Pentose phosphate cycle) (module M00004, partly present)
1. beta-D-Glucose 6-phosphate <=> D-Glucono-1,5-lactone 6-phosphate. beta-D-Glucose 6-phosphate + NADP+ <=> D-Glucono-1,5-lactone 6-phosphate + NADPH + H+ (R02736, EC 1.1.1.363, 1.1.1.49). Catalysed by glucose-6-phosphate 1-dehydrogenase: Geoth_1335, Geoth_3116. Alternatively: beta-D-Glucose 6-phosphate + NAD+ <=> D-Glucono-1,5-lactone 6-phosphate + NADH + H+ (R10907, EC 1.1.1.363). Catalysed by glucose-6-phosphate 1-dehydrogenase: Geoth_1335, Geoth_3116.
2. D-Glucono-1,5-lactone 6-phosphate <=> 6-Phospho-D-gluconate. Reaction R02035. No gene is listed for this step.
3. 6-Phospho-D-gluconate <=> D-Ribulose 5-phosphate. 6-Phospho-D-gluconate + NADP+ <=> D-Ribulose 5-phosphate + CO2 + NADPH + H+ (R01528, EC 1.1.1.44). Catalysed by 6-phosphogluconate dehydrogenase: Geoth_1333, Geoth_3117. Alternatively: 6-Phospho-D-gluconate + NAD+ <=> D-Ribulose 5-phosphate + CO2 + NADH + H+ (R10221, EC 1.1.1.343). Catalysed by 6-phosphogluconate dehydrogenase: Geoth_1333, Geoth_3117.
4. D-Ribulose 5-phosphate <=> D-Xylulose 5-phosphate. Reaction R01529 (Geoth_2742), as in step 4 of module M00007.
5. From the product of step 3: D-Ribulose 5-phosphate <=> D-Ribose 5-phosphate. Reaction R01056 (Geoth_3815), as in step 5 of module M00007.
6. D-Ribose 5-phosphate + D-Xylulose 5-phosphate <=> Sedoheptulose 7-phosphate + D-Glyceraldehyde 3-phosphate. Reaction R01641 (Geoth_2567), as in step 3 of module M00007.
7. Sedoheptulose 7-phosphate + D-Glyceraldehyde 3-phosphate <=> D-Erythrose 4-phosphate + D-Fructose 6-phosphate. Reaction R08575 (Geoth_3833), as in step 2 of module M00007.
8. D-Erythrose 4-phosphate + D-Xylulose 5-phosphate <=> D-Fructose 6-phosphate + D-Glyceraldehyde 3-phosphate. Reaction R01067 (Geoth_2567), as in step 1 of module M00007.
9. D-Fructose 6-phosphate <=> alpha-D-Glucose 6-phosphate. alpha-D-Glucose 6-phosphate <=> D-Fructose 6-phosphate (R13199, EC 5.3.1.9). Catalysed by glucose-6-phosphate isomerase: Geoth_0632, Geoth_3118.
10. alpha-D-Glucose 6-phosphate <=> beta-D-Glucose 6-phosphate (R02739, EC 5.3.1.9). Catalysed by glucose-6-phosphate isomerase: Geoth_0632, Geoth_3118.

Reductive citrate cycle (Arnon-Buchanan cycle) (module M00173, partly present)
1. Acetyl-CoA <=> Pyruvate. 2 Reduced ferredoxin + Acetyl-CoA + CO2 + 2 H+ <=> 2 Oxidized ferredoxin + Pyruvate + CoA (R01196, EC 1.2.7.11). Catalysed by 2-oxoglutarate/2-oxoacid ferredoxin oxidoreductase subunit alpha: Geoth_2619; 2-oxoglutarate/2-oxoacid ferredoxin oxidoreductase subunit beta: Geoth_2618.
2. Pyruvate <=> Phosphoenolpyruvate. Reaction R00199 or R00206. No gene is listed for this step.
3. Phosphoenolpyruvate <=> Oxaloacetate. Reaction R00345. No gene is listed for this step.
  Alternative to steps 2-3: Pyruvate <=> Oxaloacetate. ATP + Pyruvate + HCO3- <=> ADP + Orthophosphate + Oxaloacetate (R00344, EC 6.4.1.1). Catalysed by pyruvate carboxylase: Geoth_2837.
4. Oxaloacetate <=> (S)-Malate. (S)-Malate + NAD+ <=> Oxaloacetate + NADH + H+ (R00342, EC 1.1.1.37). Catalysed by malate dehydrogenase: Geoth_0904.
5. (S)-Malate <=> Fumarate. (S)-Malate <=> Fumarate + H2O (R01082, EC 4.2.1.2). Catalysed by fumarate hydratase, class I: Geoth_3444.
6. Fumarate <=> Succinate. Quinone + Succinate <=> Hydroquinone + Fumarate (R02164, EC 1.3.5.1). Catalysed by succinate dehydrogenase flavoprotein subunit: Geoth_0969; succinate dehydrogenase iron-sulfur subunit: Geoth_0970; succinate dehydrogenase cytochrome b subunit: Geoth_0968.
7. Succinate <=> Succinyl-CoA. ATP + Succinate + CoA <=> ADP + Orthophosphate + Succinyl-CoA (R00405, EC 6.2.1.5). Catalysed by succinyl-CoA synthetase alpha subunit: Geoth_2713; succinyl-CoA synthetase beta subunit: Geoth_2714.
8. Succinyl-CoA <=> 2-Oxoglutarate. 2 Reduced ferredoxin + Succinyl-CoA + CO2 + 2 H+ <=> 2 Oxidized ferredoxin + 2-Oxoglutarate + CoA (R01197, EC 1.2.7.11, 1.2.7.3). Catalysed by 2-oxoglutarate/2-oxoacid ferredoxin oxidoreductase subunit alpha: Geoth_2619; 2-oxoglutarate/2-oxoacid ferredoxin oxidoreductase subunit beta: Geoth_2618.
9. 2-Oxoglutarate <=> Isocitrate. Isocitrate + NADP+ <=> 2-Oxoglutarate + CO2 + NADPH + H+ (R00267, EC 1.1.1.42). Catalysed by isocitrate dehydrogenase: Geoth_0903.
10. Isocitrate <=> cis-Aconitate. Isocitrate <=> cis-Aconitate + H2O (R01900, EC 4.2.1.3). Catalysed by aconitate hydratase A / 2-methylisocitrate dehydratase: Geoth_2552.
11. cis-Aconitate <=> Citrate. Citrate <=> cis-Aconitate + H2O (R01325, EC 4.2.1.3). Catalysed by aconitate hydratase A / 2-methylisocitrate dehydratase: Geoth_2552.
12. Citrate <=> (3S)-Citryl-CoA. Reaction R01322. No gene is listed for this step.
13. (3S)-Citryl-CoA <=> Oxaloacetate + Acetyl-CoA. Reaction R00354. No gene is listed for this step.

Phenylacetate degradation, phenylaxetate => acetyl-CoA/succinyl-CoA (module M00878, partly present)
1. Phenylacetic acid <=> Phenylacetyl-CoA. ATP + Phenylacetic acid + CoA <=> AMP + Diphosphate + Phenylacetyl-CoA (R02539, EC 6.2.1.30). Catalysed by phenylacetate-CoA ligase: Geoth_1575.
2. Phenylacetyl-CoA <=> 2-(1,2-Epoxy-1,2-dihydrophenyl)acetyl-CoA. Phenylacetyl-CoA + Oxygen + NADPH + H+ <=> 2-(1,2-Epoxy-1,2-dihydrophenyl)acetyl-CoA + H2O + NADP+ (R09838, EC 1.14.13.149). Catalysed by ring-1,2-phenylacetyl-CoA epoxidase subunit PaaA: Geoth_1576; ring-1,2-phenylacetyl-CoA epoxidase subunit PaaB: Geoth_1577; ring-1,2-phenylacetyl-CoA epoxidase subunit PaaC: Geoth_1578; ring-1,2-phenylacetyl-CoA epoxidase subunit PaaD: Geoth_1579.
3. 2-(1,2-Epoxy-1,2-dihydrophenyl)acetyl-CoA <=> 2-Oxepin-2(3H)-ylideneacetyl-CoA (R09837, EC 5.3.3.18). Catalysed by 2-(1,2-epoxy-1,2-dihydrophenyl)acetyl-CoA isomerase: Geoth_1582.
4. 2-Oxepin-2(3H)-ylideneacetyl-CoA <=> 3-Oxo-5,6-dehydrosuberyl-CoA semialdehyde. Reaction R09836. No gene is listed for this step.
5. 3-Oxo-5,6-dehydrosuberyl-CoA semialdehyde <=> 3-Oxo-5,6-dehydrosuberyl-CoA. Reaction R09820. No gene is listed for this step.
6. 3-Oxo-5,6-dehydrosuberyl-CoA <=> 5-Carboxy-2-pentenoyl-CoA. 3-Oxo-5,6-dehydrosuberyl-CoA + CoA <=> 5-Carboxy-2-pentenoyl-CoA + Acetyl-CoA (R09839, EC 2.3.1.223). Catalysed by 2-(1,2-epoxy-1,2-dihydrophenyl)acetyl-CoA isomerase: Geoth_1582.
7. 5-Carboxy-2-pentenoyl-CoA <=> (3S)-3-Hydroxyadipyl-CoA. 5-Carboxy-2-pentenoyl-CoA + H2O <=> (3S)-3-Hydroxyadipyl-CoA (R06942, EC 4.2.1.17). Catalysed by enoyl-CoA hydratase: Geoth_1581.
8. (3S)-3-Hydroxyadipyl-CoA <=> 3-Oxoadipyl-CoA. (3S)-3-Hydroxyadipyl-CoA + NAD+ <=> 3-Oxoadipyl-CoA + NADH + H+ (R06941, EC 1.1.1.157). Catalysed by 3-hydroxybutyryl-CoA dehydrogenase: Geoth_1584, Geoth_2347, Geoth_2578, Geoth_3843.
9. 3-Oxoadipyl-CoA <=> Succinyl-CoA. Succinyl-CoA + Acetyl-CoA <=> CoA + 3-Oxoadipyl-CoA (R00829, EC 2.3.1.16). Catalysed by acetyl-CoA acyltransferase: Geoth_0561, Geoth_2577.

Semi-phosphorylative Entner-Doudoroff pathway, gluconate => glycerate-3P (module M00308, partly present)
1. D-Gluconic acid <=> 2-Dehydro-3-deoxy-D-gluconate. Reaction R01538. No gene is listed for this step.
2. 2-Dehydro-3-deoxy-D-gluconate <=> 2-Dehydro-3-deoxy-6-phospho-D-gluconate. ATP + 2-Dehydro-3-deoxy-D-gluconate <=> ADP + 2-Dehydro-3-deoxy-6-phospho-D-gluconate (R01541, EC 2.7.1.45). Catalysed by 2-dehydro-3-deoxygluconokinase: Geoth_2257.
3. 2-Dehydro-3-deoxy-6-phospho-D-gluconate <=> D-Glyceraldehyde 3-phosphate + Pyruvate (R05605, EC 4.1.2.14). Catalysed by 2-dehydro-3-deoxyphosphogluconate aldolase / (4S)-4-hydroxy-2-oxoglutarate aldolase: Geoth_2256.
4. D-Glyceraldehyde 3-phosphate <=> 3-Phospho-D-glyceroyl phosphate. Reaction R01061 (Geoth_0442, Geoth_0910), as in step 3 of module M00165. Alternatively: Reaction R01063 (Geoth_0910), as in step 3 of module M00165.
5. 3-Phospho-D-glyceroyl phosphate <=> 3-Phospho-D-glycerate. Reaction R01512 (Geoth_0443), as in step 2 of module M00165.

Methylcitrate cycle (module M00982, partly present)
1. Oxaloacetate + Propanoyl-CoA <=> 2-Methylcitrate. 2-Methylcitrate + CoA <=> Propanoyl-CoA + Oxaloacetate + H2O (R00931, EC 2.3.3.5). Catalysed by 2-methylcitrate synthase: Geoth_0902.
2. 2-Methylcitrate <=> 2-Methyl-trans-aconitate. Reaction R11263. No gene is listed for this step.
3. 2-Methyl-trans-aconitate <=> (Z)-But-2-ene-1,2,3-tricarboxylate. Reaction R11264. No gene is listed for this step.
4. (Z)-But-2-ene-1,2,3-tricarboxylate <=> (2S,3R)-3-Hydroxybutane-1,2,3-tricarboxylate. (2S,3R)-3-Hydroxybutane-1,2,3-tricarboxylate <=> (Z)-But-2-ene-1,2,3-tricarboxylate + H2O (R04425, EC 4.2.1.99). Catalysed by aconitate hydratase A / 2-methylisocitrate dehydratase: Geoth_2552.
5. (2S,3R)-3-Hydroxybutane-1,2,3-tricarboxylate <=> Succinate. (2S,3R)-3-Hydroxybutane-1,2,3-tricarboxylate <=> Pyruvate + Succinate (R00409, EC 4.1.3.30). Catalysed by isocitrate/methylisocitrate lyase: Geoth_3152.
6. Succinate <=> Fumarate. Reaction R02164 (Geoth_0969, Geoth_0970, Geoth_0968), as in step 6 of module M00173.
7. Fumarate <=> (S)-Malate. Reaction R01082 (Geoth_3444), as in step 5 of module M00173.
8. (S)-Malate <=> Oxaloacetate. Reaction R00342 (Geoth_0904), as in step 4 of module M00173. Alternatively: (S)-Malate + Quinone <=> Oxaloacetate + Hydroquinone (R00361, EC 1.1.5.4). Catalysed by malate dehydrogenase (quinone): Geoth_3509.

Denitrification, nitrate => nitrogen (module M00529, partly present)
1. Nitrate <=> Nitrite. Nitrite + Acceptor + H2O <=> Nitrate + Reduced acceptor (R00798, EC 1.7.99.-). Catalysed by nitrate reductase / nitrite oxidoreductase, alpha subunit: Geoth_2197; nitrate reductase / nitrite oxidoreductase, beta subunit: Geoth_2198; nitrate reductase gamma subunit: Geoth_2200.
2. Nitrite <=> Nitric oxide. Nitric oxide + H2O + Ferricytochrome c <=> Nitrite + Ferrocytochrome c + H+ (R00783, EC 1.7.2.1). Catalysed by nitrite reductase (NO-forming): Geoth_3084. Alternatively: Nitric oxide + H2O + Oxidized azurin <=> Nitrite + Reduced azurin + H+ (R00785, EC 1.7.2.1). Catalysed by nitrite reductase (NO-forming): Geoth_3084.
3. Nitric oxide <=> Nitrous oxide. 2 Nitric oxide + 2 Ferrocytochrome c + 2 H+ <=> Nitrous oxide + 2 Ferricytochrome c + H2O (R00294, EC 1.7.2.5). Catalysed by nitric oxide reductase subunit B: Geoth_3090.
4. Nitrous oxide <=> Nitrogen. Reaction R02804. No gene is listed for this step.

Homoprotocatechuate degradation, homoprotocatechuate => 2-oxohept-3-enedioate (module M00533, partly present)
1. 3,4-Dihydroxyphenylacetate <=> 2-Hydroxy-5-carboxymethylmuconate semialdehyde. Reaction R03303. No gene is listed for this step.
2. 2-Hydroxy-5-carboxymethylmuconate semialdehyde <=> 5-Carboxymethyl-2-hydroxymuconate. 2-Hydroxy-5-carboxymethylmuconate semialdehyde + NAD+ + H2O <=> 5-Carboxymethyl-2-hydroxymuconate + NADH + H+ (R04418, EC 1.2.1.60). Catalysed by 5-carboxymethyl-2-hydroxymuconic-semialdehyde dehydrogenase: Geoth_0538.
3. 5-Carboxymethyl-2-hydroxymuconate <=> 5-Carboxy-2-oxohept-3-enedioate (R04379, EC 5.3.3.10). Catalysed by 5-carboxymethyl-2-hydroxymuconate isomerase: Geoth_0537.
4. 5-Carboxy-2-oxohept-3-enedioate <=> 2-Hydroxyhepta-2,4-dienedioate. 5-Carboxy-2-oxohept-3-enedioate <=> 2-Hydroxyhepta-2,4-dienedioate + CO2 (R04380, EC 4.1.1.68). Catalysed by 5-oxopent-3-ene-1,2,5-tricarboxylate decarboxylase / 2-hydroxyhepta-2,4-diene-1,7-dioate isomerase: Geoth_0535, Geoth_0536.
5. 2-Hydroxyhepta-2,4-dienedioate <=> 2-Oxohept-3-enedioate. 2-Oxohept-3-enedioate <=> 2-Hydroxyhepta-2,4-dienedioate (R04134, EC 5.3.3.-). Catalysed by 5-oxopent-3-ene-1,2,5-tricarboxylate decarboxylase / 2-hydroxyhepta-2,4-diene-1,7-dioate isomerase: Geoth_0535, Geoth_0536.

Lysine degradation, bacteria, L-lysine => succinate (module M00956, partly present)
1. L-Lysine <=> Cadaverine. Reaction R00462. No gene is listed for this step.
2. Cadaverine <=> 5-Aminopentanal. Cadaverine + 2-Oxoglutarate <=> 5-Aminopentanal + L-Glutamate (R12214, EC 2.6.1.82). Catalysed by putrescine aminotransferase: Geoth_3607.
3. 5-Aminopentanal <=> 5-Aminopentanoate. Reaction R12215. No gene is listed for this step.
4. 5-Aminopentanoate <=> 5-Oxopentanoate. 5-Aminopentanoate + 2-Oxoglutarate <=> 5-Oxopentanoate + L-Glutamate (R02274, EC 2.6.1.48). Catalysed by 4-aminobutyrate aminotransferase / (S)-3-amino-2-methylpropionate transaminase / 5-aminovalerate transaminase: Geoth_2292.
5. 5-Oxopentanoate <=> Glutarate. 5-Oxopentanoate + NAD+ + H2O <=> Glutarate + NADH + H+ (R02401, EC 1.2.1.20). Catalysed by succinate-semialdehyde dehydrogenase / glutarate-semialdehyde dehydrogenase: Geoth_3496.
6. Glutarate + 2-Oxoglutarate <=> (S)-2-Hydroxyglutarate + Succinate. Reaction R12216. No gene is listed for this step.
7. (S)-2-Hydroxyglutarate <=> 2-Oxoglutarate. (S)-2-Hydroxyglutarate + Quinone <=> 2-Oxoglutarate + Hydroquinone (R12217, EC 1.1.5.13). Catalysed by (S)-2-hydroxyglutarate dehydrogenase: Geoth_3999.

Assimilatory sulfate reduction, sulfate => H2S (module M00176, partly present)
1. Sulfate <=> Adenylyl sulfate. ATP + Sulfate <=> Diphosphate + Adenylyl sulfate (R00529, EC 2.7.7.4). Catalysed by sulfate adenylyltransferase: Geoth_3457.
2. Adenylyl sulfate <=> 3'-Phosphoadenylyl sulfate. ATP + Adenylyl sulfate <=> ADP + 3'-Phosphoadenylyl sulfate (R00509, EC 2.7.1.25). Catalysed by adenylylsulfate kinase: Geoth_3458.
3. 3'-Phosphoadenylyl sulfate <=> Sulfite. Thioredoxin + 3'-Phosphoadenylyl sulfate <=> Thioredoxin disulfide + Sulfite + Adenosine 3',5'-bisphosphate (R02021, EC 1.8.4.8). Catalysed by phosphoadenosine phosphosulfate reductase: Geoth_3456.
4. Sulfite <=> Hydrogen sulfide. Reaction R00858 or R00859. No gene is listed for this step.

Further reactions
  Acetyl-CoA <=> Malonyl-CoA. ATP + Acetyl-CoA + HCO3- <=> ADP + Orthophosphate + Malonyl-CoA (R00742, EC 6.4.1.2). Catalysed by acetyl-CoA carboxylase, biotin carboxylase subunit: Geoth_1279, Geoth_1782; acetyl-CoA carboxylase carboxyl transferase subunit alpha: Geoth_0896; acetyl-CoA carboxylase carboxyl transferase subunit beta: Geoth_0895; acetyl-CoA carboxylase biotin carboxyl carrier protein: Geoth_1278, Geoth_1783.
  3-Hydroxypropionyl-CoA <=> Propenoyl-CoA. 3-Hydroxypropionyl-CoA <=> Propenoyl-CoA + H2O (R03045, EC 4.2.1.17). Catalysed by enoyl-CoA hydratase: Geoth_1581.
  Propenoyl-CoA <=> Propanoyl-CoA. Propanoyl-CoA + NADP+ <=> Propenoyl-CoA + NADPH + H+ (R00919, EC 1.3.1.-). Catalysed by acrylyl-CoA reductase (NADPH): Geoth_2500.
  Propanoyl-CoA <=> (S)-Methylmalonyl-CoA. ATP + Propanoyl-CoA + HCO3- <=> ADP + Orthophosphate + (S)-Methylmalonyl-CoA (R01859, EC 6.4.1.3). Catalysed by propionyl-CoA carboxylase beta subunit: Geoth_1329.
  (S)-Methylmalonyl-CoA <=> (R)-Methylmalonyl-CoA. (R)-Methylmalonyl-CoA <=> (S)-Methylmalonyl-CoA (R02765, EC 5.1.99.1). Catalysed by methylmalonyl-CoA/ethylmalonyl-CoA epimerase: Geoth_1328.
  (R)-Methylmalonyl-CoA <=> Succinyl-CoA (R00833, EC 5.4.99.2). Catalysed by methylmalonyl-CoA mutase: Geoth_1318, Geoth_1319.
  Crotonoyl-CoA <=> (S)-3-Hydroxybutanoyl-CoA. (S)-3-Hydroxybutanoyl-CoA <=> Crotonoyl-CoA + H2O (R03026, EC 4.2.1.17). Catalysed by enoyl-CoA hydratase: Geoth_1581; enoyl-CoA hydratase: Geoth_0949.
  (S)-3-Hydroxybutanoyl-CoA <=> Acetoacetyl-CoA. (S)-3-Hydroxybutanoyl-CoA + NAD+ <=> Acetoacetyl-CoA + NADH + H+ (R01975, EC 1.1.1.35). Catalysed by 3-hydroxyacyl-CoA dehydrogenase: Geoth_0560.
  Acetoacetyl-CoA <=> Acetyl-CoA. 2 Acetyl-CoA <=> CoA + Acetoacetyl-CoA (R00238, EC 2.3.1.16, 2.3.1.9). Catalysed by acetyl-CoA C-acetyltransferase: Geoth_2345, Geoth_3844; acetyl-CoA acyltransferase: Geoth_0561, Geoth_2577.
  (R)-3-Hydroxybutanoyl-CoA <=> Crotonoyl-CoA. (R)-3-Hydroxybutanoyl-CoA <=> Crotonoyl-CoA + H2O (R03027, EC 4.2.1.55). Catalysed by 3-hydroxybutyryl-CoA dehydratase: Geoth_2222.
  (2S)-Ethylmalonyl-CoA <=> (2R)-Ethylmalonyl-CoA (R09979, EC 5.1.99.1). Catalysed by methylmalonyl-CoA/ethylmalonyl-CoA epimerase: Geoth_1328.
  Oxaloacetate + Acetyl-CoA <=> Citrate. Citrate + CoA <=> Acetyl-CoA + H2O + Oxaloacetate (R00351, EC 2.3.3.5). Catalysed by 2-methylcitrate synthase: Geoth_0902.
  Isocitrate <=> Oxalosuccinate. Isocitrate + NADP+ <=> Oxalosuccinate + NADPH + H+ (R01899, EC 1.1.1.42). Catalysed by isocitrate dehydrogenase: Geoth_0903.
  Oxalosuccinate <=> 2-Oxoglutarate. Oxalosuccinate <=> 2-Oxoglutarate + CO2 (R00268, EC 1.1.1.42). Catalysed by isocitrate dehydrogenase: Geoth_0903.
  2-Oxoglutarate <=> L-Glutamate. L-Glutamate + NADP+ + H2O <=> 2-Oxoglutarate + Ammonia + NADPH + H+ (R00248, EC 1.4.1.13, 1.4.1.3). Catalysed by glutamate dehydrogenase (NAD(P)+): Geoth_3610; glutamate synthase (NADPH) large chain: Geoth_2483, Geoth_3356; glutamate synthase (NADPH) small chain: Geoth_2482.
  Glycine <=> L-Serine. 5,10-Methylenetetrahydrofolate + Glycine + H2O <=> Tetrahydrofolate + L-Serine (R00945, EC 2.1.2.1). Catalysed by glycine hydroxymethyltransferase: Geoth_3813.
  Hydroxypyruvate <=> D-Glycerate. D-Glycerate + NAD+ <=> Hydroxypyruvate + NADH + H+ (R01388, EC 1.1.1.26). Catalysed by glyoxylate reductase: Geoth_0598.
  D-Glycerate <=> 2-Phospho-D-glycerate. D-Glycerate + ATP <=> 2-Phospho-D-glycerate + ADP (R08572, EC 2.7.1.165). Catalysed by glycerate 2-kinase: Geoth_3403, Geoth_3907, Geoth_3913.
  2-Phospho-D-glycerate <=> Phosphoenolpyruvate. 2-Phospho-D-glycerate <=> Phosphoenolpyruvate + H2O (R00658, EC 4.2.1.11). Catalysed by enolase 1/2/3: Geoth_0446.
  Acetate <=> Acetyl-CoA. ATP + Acetate + CoA <=> AMP + Diphosphate + Acetyl-CoA (R00235, EC 6.2.1.1). Catalysed by acetyl-CoA synthetase: Geoth_0855, Geoth_0866, Geoth_0879, Geoth_2349.
  CO2 <=> CO. CO + H2O + 2 Oxidized ferredoxin <=> CO2 + 2 Reduced ferredoxin + 2 H+ (R07157, EC 1.2.7.4). Catalysed by anaerobic carbon-monoxide dehydrogenase iron sulfur subunit: Geoth_1876; anaerobic carbon-monoxide dehydrogenase catalytic subunit: Geoth_1875.
  Formate + Tetrahydrofolate <=> 10-Formyltetrahydrofolate. Tetrahydrofolate + Formate + ATP <=> ADP + Orthophosphate + 10-Formyltetrahydrofolate (R00943, EC 6.3.4.3). Catalysed by formate--tetrahydrofolate ligase: Geoth_2154.
  10-Formyltetrahydrofolate <=> 5,10-Methenyltetrahydrofolate. 5,10-Methenyltetrahydrofolate + H2O <=> 10-Formyltetrahydrofolate + H+ (R01655, EC 3.5.4.9). Catalysed by methylenetetrahydrofolate dehydrogenase (NADP+) / methenyltetrahydrofolate cyclohydrolase: Geoth_1283.
